Pentose phosphate pathway in Bacillus jeddahensis JCE
Subsystem of EMBL GEMs Bacillus jeddahensis JCE, a genome-scale metabolic model of Bacillus jeddahensis JCE. It holds 12 reactions and 13 genes.
The model file names no subsystems; reactions are grouped by the subsystem or pathway that their identifiers have in BiGG, VMH, KEGG or MetaCyc, so a group may be only a fragment of its pathway.

1. 2-dehydro-3-deoxy-phosphogluconate aldolase (EDA), EC 4.1.2.55
   2-Dehydro-3-deoxy-D-gluconate 6-phosphate -> Glyceraldehyde 3-phosphate + Pyruvate  (cytosol)
   Genes: WP_040206273.1

2. Transaldolase (TALA), EC 2.2.1.2
   Glyceraldehyde 3-phosphate + Sedoheptulose 7-phosphate <-> D-Erythrose 4-phosphate + D-Fructose 6-phosphate  (cytosol)
   Genes: WP_040206945.1

3. Transketolase (TKT2), EC 2.2.1.1
   D-Erythrose 4-phosphate + D-Xylulose 5-phosphate <-> D-Fructose 6-phosphate + Glyceraldehyde 3-phosphate  (cytosol)
   Genes: WP_040205115.1

4. Transketolase (TKT1), EC 2.2.1.1
   Alpha-D-Ribose 5-phosphate + D-Xylulose 5-phosphate <-> Glyceraldehyde 3-phosphate + Sedoheptulose 7-phosphate  (cytosol)
   Genes: WP_040205115.1

5. Phosphofructokinase (s7p) (PFK_3), EC 2.7.1.11
   ATP + Sedoheptulose 7-phosphate -> ADP + H+ + Sedoheptulose 1,7-bisphosphate  (cytosol)
   Genes: WP_081799474.1

6. Sedoheptulose-bisphosphatase (SBP), EC 3.1.3.37
   H2O + Sedoheptulose 1,7-bisphosphate -> Phosphate + Sedoheptulose 7-phosphate  (cytosol)
   Genes: WP_040203655.1

7. Glucose 6-phosphate dehydrogenase (G6PDH2r), EC 1.1.1.49
   D-Glucose 6-phosphate + NADP+ <-> 6-phospho-D-glucono-1,5-lactone + H+ + NADPH  (cytosol)
   Genes: WP_074432756.1

8. 6-phosphogluconolactonase (PGL), EC 3.1.1.31
   6-phospho-D-glucono-1,5-lactone + H2O -> 6-Phospho-D-gluconate + H+  (cytosol)
   Genes: WP_040203780.1

9. Phosphogluconate dehydrogenase (GND), EC 1.1.1.44
   6-Phospho-D-gluconate + NADP+ -> CO2 + NADPH + D-Ribulose 5-phosphate  (cytosol)
   Genes: WP_040204339.1 or WP_040206152.1

10. Ribulose 5-phosphate 3-epimerase (RPE), EC 5.1.3.1
   D-Ribulose 5-phosphate <-> D-Xylulose 5-phosphate  (cytosol)
   Genes: WP_040204938.1

11. Ribose-5-phosphate isomerase (RPI), EC 5.3.1.6
   Alpha-D-Ribose 5-phosphate <-> D-Ribulose 5-phosphate  (cytosol)
   Genes: WP_040203657.1 or WP_040206979.1

12. Glucose 6 phosphate isomerase (G6PI), EC 5.3.1.9
   D-Glucose 6-phosphate <-> Beta D glucose 6 phosphate  (cytosol)
   Genes: WP_040203858.1